Path2Models BMID000000140313: Phenylalanine, tyrosine and tryptophan biosynthesis
Organism: Streptomyces bingchenggensis (strain BCW-1)
30 reactions and 46 genes.
The model assigns no subsystems; reactions are grouped by the KEGG pathway of their KEGG reaction, so a group may be only a fragment of its pathway. Arrows are two-way because the pipeline did not curate directions.

- H2O + D-glyceraldehyde 3-phosphate + L-tryptophan zwitterion <=> L-serine + (1S,2R)-1-C-(indol-3-yl)glycerol 3-phosphate(2-) in the intracellular. L-serine hydro-lyase [adding 1-C-(indol-3-yl)glycerol 3-phosphate; L-tryptophan and glyceraldehyde-3-phosphate-forming] (EC 4.2.1.20), encoded by SBI_07941 or SBI_07942 or MetaCyc_GHKA_8019_MONOMER. KEGG R02722.
- indole + D-glyceraldehyde 3-phosphate <=> (1S,2R)-1-C-(indol-3-yl)glycerol 3-phosphate(2-) in the intracellular. (1S,2R)-1-C-(indol-3-yl)glycerol 3-phosphate D-glyceraldehyde-3-phosphate-lyase (EC 4.1.2.8, 4.2.1.20), encoded by SBI_07942 or MetaCyc_GHKA_8019_MONOMER or MetaCyc_GHKA_8020_MONOMER. KEGG R02340.
- H(+) + 1-(2-carboxylatophenylamino)-1-deoxy-D-ribulose 5-phosphate(3-) <=> CO(2) + H2O + (1S,2R)-1-C-(indol-3-yl)glycerol 3-phosphate(2-) in the intracellular. 1-(2-Carboxyphenylamino)-1-deoxy-D-ribulose-5-phosphate carboxy-lyase(cyclizing) (EC 4.1.1.48), encoded by SBI_07940 or MetaCyc_GHKA_8018_MONOMER. KEGG R03508.
- H(+) + prephenate <=> CO(2) + H2O + keto-phenylpyruvate in the intracellular. prephenate hydro-lyase (decarboxylating; phenylpyruvate-forming) (EC 1.3.1.12, 4.2.1.51, 4.2.1.91), encoded by SBI_02924 or SBI_05288 or MetaCyc_GHKA_5327_MONOMER. KEGG R01373.
- H(+) + L-arogenate(1-) <=> CO(2) + H2O + L-phenylalanine in the intracellular. L-arogenate hydro-lyase (decarboxylating; L-phenylalanine-forming) (EC 4.2.1.51, 4.2.1.91), encoded by SBI_02924 or SBI_05288. KEGG R00691.
- prephenate + NAD(+) <=> NADH(2-) + CO(2) + 3-(4-hydroxyphenyl)pyruvate in the intracellular. Prephenate:NAD+ oxidoreductase(decarboxylating) (EC 1.3.1.12, 1.3.1.43, 1.3.1.52), encoded by SBI_08245 or MetaCyc_GHKA_8326_MONOMER. KEGG R01728.
- 2-oxoglutarate + L-tyrosine zwitterion <=> 3-(4-hydroxyphenyl)pyruvate + L-glutamate in the intracellular. L-tyrosine:2-oxoglutarate aminotransferase (EC 2.6.1.1, 2.6.1.5, 2.6.1.57, 2.6.1.9), encoded by SBI_05317 or SBI_07908 or SBI_08138. KEGG R00734.
- CO(2) + 3-(4-hydroxyphenyl)pyruvate + NADPH <=> NADP(+) + prephenate in the intracellular. Prephenate:NADP+ oxidoreductase(decarboxylating) (EC 1.3.1.13, 1.3.1.43), encoded by SBI_08245 or MetaCyc_GHKA_8326_MONOMER. KEGG R01730.
- H(+) + NADPH + 3-Dehydroshikimate <=> NADP(+) + shikimate in the intracellular. Shikimate:NADP+ 3-oxidoreductase (EC 1.1.1.25, 1.1.1.282), encoded by SBI_02375 or MetaCyc_GHKA_2379_MONOMER. KEGG R02413.
- H(+) + 3-phosphoshikimate + ADP <=> ATP + shikimate in the intracellular. ATP:shikimate 3-phosphotransferase (EC 2.7.1.71), encoded by SBI_02373 or MetaCyc_GHKA_2377_MONOMER. KEGG R02412.
- 3-Dehydroshikimate + pyrroloquinoline quinol(3-) <=> pyrroloquinoline quinone + shikimate in the intracellular. Shikimate:pyrroloquinoline-quinone 3-oxidoreductase (EC 1.1.5.8, 1.1.99.25), encoded by SBI_02375. KEGG R02415.
- H(+) + NADH(2-) + 3-Dehydroshikimate <=> shikimate + NAD(+) in the intracellular. shikimate:NAD+ 3-oxidoreductase (EC 1.1.1.-, 1.1.1.25, 1.1.1.282), encoded by SBI_02375. KEGG R06847.
- H2O + 2-amino-2,3,7-trideoxy-D-lyxo-hept-6-ulosonate + NAD(+) <=> H(+) + NADH(2-) + NH4(+) + (-)-3-dehydroquinate in the intracellular. R08569 (EC 1.4.1.-, 1.4.1.24), encoded by SBI_01605. KEGG R08569.
- H2O + 3-Dehydroshikimate <=> (-)-3-dehydroquinate in the intracellular. 3-Dehydroquinate hydro-lyase (EC 4.2.1.10), encoded by SBI_02371 or SBI_07279 or MetaCyc_GHKA_2375_MONOMER or MetaCyc_GHKA_7353_MONOMER. KEGG R03084.
- (-)-3-dehydroquinate + phosphate <=> 7-phospho-2-dehydro-3-deoxy-D-arabino-heptonate in the intracellular. 2-Dehydro-3-deoxy-D-arabino-heptonate 7-phosphate phosphate-lyase (cyclyzing) (EC 4.2.3.4, 4.6.1.3), encoded by SBI_02372 or MetaCyc_GHKA_1606_MONOMER. KEGG R03083.
- H2O + D-erythrose 4-phosphate(2-) + phosphoenolpyruvate <=> 7-phospho-2-dehydro-3-deoxy-D-arabino-heptonate + phosphate in the intracellular. Phosphoenolpyruvate:D-erythrose-4-phosphate C-(1-carboxyvinyl)transferase (phosphate hydrolysing, 2-carboxy-2-oxoethyl-forming) (EC 2.5.1.54, 4.1.2.15), encoded by SBI_07845 or MetaCyc_GHKA_7923_MONOMER. KEGG R01826.
- H2O + NAD(+) + L-phenylalanine <=> H(+) + NADH(2-) + NH4(+) + keto-phenylpyruvate in the intracellular. L-phenylalanine:NAD+ oxidoreductase (deaminating) (EC 1.4.1.20, 1.4.1.9), encoded by SBI_05317 or SBI_07908 or SBI_08138. KEGG R00688.
- H(+) + anthranilate + H2O + pyruvate <=> NH4(+) + chorismate(2-) in the intracellular. chorismate pyruvate-lyase (amino-accepting; anthranilate-forming) (EC 4.1.3.27), encoded by SBI_07936. KEGG R00985.
- chorismate(2-) + phosphate <=> 5-O-(1-carboxylatovinyl)-3-phosphonatoshikimate in the intracellular. 5-O-(1-Carboxyvinyl)-3-phosphoshikimate phosphate-lyase (chorismate-forming) (EC 4.2.3.5), encoded by SBI_02374 or MetaCyc_GHKA_2378_MONOMER. KEGG R01714.
- 3-phosphoshikimate + phosphoenolpyruvate <=> 5-O-(1-carboxylatovinyl)-3-phosphonatoshikimate + phosphate in the intracellular. Phosphoenolpyruvate:3-phosphoshikimate 5-O-(1-carboxyvinyl)-transferase (EC 2.5.1.19), encoded by SBI_04014 or MetaCyc_GHKA_4037_MONOMER. KEGG R03460.
- H(+) + anthranilate + pyruvate + L-glutamate <=> chorismate(2-) + L-glutamine zwitterion in the intracellular. Chorismate pyruvate-lyase (amino-accepting) (EC 4.1.3.27), encoded by SBI_07936 or MetaCyc_GHKA_2432_MONOMER or MetaCyc_GHKA_7922_MONOMER or MetaCyc_GHKA_8014_MONOMER. KEGG R00986.
- chorismate(2-) <=> prephenate in the intracellular. Chorismate pyruvatemutase (EC 5.4.99.5), encoded by SBI_01092 or SBI_07958 or SBI_08244 or MetaCyc_GHKA_1093_MONOMER or MetaCyc_GHKA_8036_MONOMER or MetaCyc_GHKA_8325_MONOMER. KEGG R01715.
- H2O + dioxygen + L-phenylalanine <=> NH4(+) + keto-phenylpyruvate + hydrogen peroxide in the intracellular. L-Phenylalanine:oxygen oxidoreductase (deaminating) (EC 1.4.3.2), encoded by SBI_05317 or SBI_07908 or SBI_08138. KEGG R00689.
- H(+) + H2O + dioxygen + L-tyrosine zwitterion <=> H(+) + NH4(+) + 3-(4-hydroxyphenyl)pyruvate + hydrogen peroxide in the intracellular. L-Tyrosine:oxygen oxidoreductase (deaminating) (EC 1.4.3.2), encoded by SBI_05317 or SBI_07908 or SBI_08138. KEGG R00729.
- pyruvate + L-tyrosine zwitterion <=> 3-(4-hydroxyphenyl)pyruvate + L-alanine zwitterion in the intracellular. L-tyrosine:pyruvate aminotransferase (EC 2.6.1.58), encoded by SBI_05317 or SBI_07908 or SBI_08138. KEGG R09254.
- pyruvate + L-phenylalanine <=> keto-phenylpyruvate + L-alanine zwitterion in the intracellular. L-phenylalanine:pyruvate aminotransferase (EC 2.6.1.58), encoded by SBI_05317 or SBI_07908 or SBI_08138. KEGG R00692.
- 2-oxoglutarate + L-phenylalanine <=> keto-phenylpyruvate + L-glutamate in the intracellular. L-Phenylalanine:2-oxoglutarate aminotransferase (EC 2.6.1.1, 2.6.1.24, 2.6.1.42, 2.6.1.5, 2.6.1.57, 2.6.1.58, 2.6.1.60, 2.6.1.7, 2.6.1.9), encoded by SBI_05317 or SBI_07908 or SBI_08138 or MetaCyc_GHKA_6217_MONOMER or MetaCyc_GHKA_8684_MONOMER. KEGG R00694.
- H2O + L-tryptophan zwitterion <=> indole + L-serine in the intracellular. L-serine hydro-lyase (adding indole; L-tryptophan-forming) (EC 4.2.1.122, 4.2.1.20), encoded by SBI_07941 or SBI_07942 or MetaCyc_GHKA_8019_MONOMER. KEGG R00674.
- anthranilate + 5-phosphoribosyl diphosphate <=> diphosphate(3-) + N-(5-phosphonato-beta-D-ribosyl)anthranilate in the intracellular. N-(5-Phospho-D-ribosyl)anthranilate:pyrophosphate phosphoribosyl-transferase (EC 2.4.2.18), encoded by SBI_07819 or MetaCyc_GHKA_7897_MONOMER. KEGG R01073.
- N-(5-phosphonato-beta-D-ribosyl)anthranilate <=> 1-(2-carboxylatophenylamino)-1-deoxy-D-ribulose 5-phosphate(3-) in the intracellular. N-(5-Phospho-beta-D-ribosyl)anthranilate ketol-isomerase (EC 5.3.1.24), encoded by SBI_07912 or MetaCyc_GHKA_8018_MONOMER. KEGG R03509.